One subsystem of SRR22360834_bin.7 (ParkinsonLab/Chicken_microbiome), a genome-scale metabolic model of an organism or community that the file does not name: 5 reactions and 1 gene.

1. alpha-D-Glucose 1-phosphate 1,6-phosphomutase, EC 5.4.2.2, 2.7.5.1
   Glucose-1-phosphate <-> D-glucose-6-phosphate  (cytosol)
   Genes: k141_14207_11166_9643

2. D-Ribose 1,5-phosphomutase, EC 5.4.2.2, 2.7.5.1
   Ribose 1-phosphate <-> ribose-5-phosphate  (cytosol)
   Genes: k141_14207_11166_9643

3. alpha-D-Hexose 1-phosphate 1,6-phosphomutase, EC 5.4.2.2, 2.7.5.1
   alpha-D-Hexose 1-phosphate <-> alpha-D-Hexose 6-phosphate  (cytosol)
   Genes: k141_14207_11166_9643

4. alpha-D-glucose 1,6-phosphomutase, EC 5.4.2.2, 2.7.5.1
   Glucose-1-phosphate <-> beta-D-Glucose 6-phosphate  (cytosol)
   Genes: k141_14207_11166_9643

5. D-Ribose 1,5-phosphomutase, EC 5.4.2.2, 2.7.5.1
   Ribose 1-phosphate <-> alpha-D-Ribose 5-phosphate  (cytosol)
   Genes: k141_14207_11166_9643

Subsystem: UDP-alpha-D-glucose biosynthesis I